Glycerophospholipid metabolism - Pseudomonas aeruginosa YL84
KEGG pathway paeg00564
Organism: Pseudomonas aeruginosa YL84 (Prokaryotes > Bacteria > other Gammaproteobacteria > Pseudomonas)
Derived from the reference map by orthology, which does not show that the pathway is active here.
Class: Metabolism > Lipid metabolism

## Phosphatidylethanolamine (PE) biosynthesis, PA => PS => PE (module M00093, complete in this genome)
(1) Phosphatidate => CDP-diacylglycerol. CTP + Phosphatidate <=> Diphosphate + CDP-diacylglycerol (R01799, EC 2.7.7.41). Catalysed by phosphatidate cytidylyltransferase: AI22_20960, AI22_26750.
(2) CDP-diacylglycerol => Phosphatidylserine. CDP-diacylglycerol + L-Serine <=> CMP + Phosphatidylserine (R01800, EC 2.7.8.8). Catalysed by CDP-diacylglycerol---serine O-phosphatidyltransferase: AI22_08470.
(3) Phosphatidylserine => Phosphatidylethanolamine. Phosphatidylserine <=> Phosphatidylethanolamine + CO2 (R02055, EC 4.1.1.65). Catalysed by phosphatidylserine decarboxylase: AI22_07100.

## Further reactions
- 1,2-Diacyl-sn-glycerol => Phosphatidate. ATP + 1,2-Diacyl-sn-glycerol <=> ADP + Phosphatidate (R02240, EC 2.7.1.107). Catalysed by diacylglycerol kinase (ATP): AI22_26510.
- Phosphatidylcholine => Choline phosphate + 1,2-Diacyl-sn-glycerol. Phosphatidylcholine + H2O <=> 1,2-Diacyl-sn-glycerol + Choline phosphate (R01312, EC 3.1.4.3). Catalysed by phospholipase C: AI22_11715, AI22_25135.
- sn-Glycero-3-phosphocholine => sn-Glycerol 3-phosphate + Choline. sn-Glycero-3-phosphocholine + H2O <=> Choline + sn-Glycerol 3-phosphate (R01030, EC 3.1.4.46). Catalysed by glycerophosphoryl diester phosphodiesterase: AI22_02145, AI22_19995, AI22_23430.
- sn-Glycerol 3-phosphate <=> Glycerone phosphate. sn-Glycerol 3-phosphate + NAD+ <=> Glycerone phosphate + NADH + H+ (R00842, EC 1.1.1.94). Catalysed by glycerol-3-phosphate dehydrogenase (NAD(P)+): AI22_16035.
- 1-Acyl-sn-glycerol 3-phosphate => Phosphatidate. Phosphatidate + CoA <=> 1-Acyl-sn-glycerol 3-phosphate + Acyl-CoA (R02241, EC 2.3.1.51). Catalysed by 1-acyl-sn-glycerol-3-phosphate acyltransferase: AI22_03885.
- sn-Glycerol 3-phosphate <=> Glycerone phosphate. sn-Glycerol 3-phosphate + NADP+ <=> Glycerone phosphate + NADPH + H+ (R00844, EC 1.1.1.94). Catalysed by glycerol-3-phosphate dehydrogenase (NAD(P)+): AI22_16035.
- sn-Glycerol 3-phosphate <=> Glycerone phosphate. sn-Glycerol 3-phosphate + FAD <=> Glycerone phosphate + FADH2 (R00848, EC 1.1.5.3). Catalysed by glycerol-3-phosphate dehydrogenase: AI22_15005, AI22_23605, glpD (AI22_26415).
- sn-Glycerol 3-phosphate => 1-Acyl-sn-glycerol 3-phosphate. sn-Glycerol 3-phosphate + Acyl-CoA <=> 1-Acyl-sn-glycerol 3-phosphate + CoA (R00851, EC 2.3.1.15). Catalysed by glycerol-3-phosphate O-acyltransferase: AI22_26860.
- sn-Glycerol 3-phosphate => 1-Acyl-sn-glycerol 3-phosphate. Acyl phosphate + sn-Glycerol 3-phosphate <=> 1-Acyl-sn-glycerol 3-phosphate + Orthophosphate (R12241, EC 2.3.1.275). Catalysed by acyl phosphate:glycerol-3-phosphate acyltransferase: AI22_00960.
- Phosphatidylethanolamine => Ethanolamine phosphate + 1,2-Diacyl-sn-glycerol. Phosphatidylethanolamine + H2O <=> 1,2-Diacyl-sn-glycerol + Ethanolamine phosphate (R02052, EC 3.1.4.3). Catalysed by phospholipase C: AI22_11715, AI22_25135.
- Ethanolamine <=> Acetaldehyde. Ethanolamine <=> Acetaldehyde + Ammonia (R00749, EC 4.3.1.7). Catalysed by ethanolamine ammonia-lyase large subunit: AI22_28905; ethanolamine ammonia-lyase small subunit: AI22_28910.
- sn-Glycero-3-phosphoethanolamine => Ethanolamine + sn-Glycerol 3-phosphate. sn-Glycero-3-phosphoethanolamine + H2O <=> Ethanolamine + sn-Glycerol 3-phosphate (R01470, EC 3.1.4.46). Catalysed by glycerophosphoryl diester phosphodiesterase: AI22_02145, AI22_19995, AI22_23430.
- CDP-diacylglycerol => Phosphatidylglycerophosphate. CDP-diacylglycerol + sn-Glycerol 3-phosphate <=> CMP + Phosphatidylglycerophosphate (R01801, EC 2.7.8.5). Catalysed by CDP-diacylglycerol---glycerol-3-phosphate 3-phosphatidyltransferase: AI22_21220.
- Phosphatidylglycerophosphate => Phosphatidylglycerol. Phosphatidylglycerophosphate + H2O <=> Phosphatidylglycerol + Orthophosphate (R02029, EC 3.1.3.27). Catalysed by phosphatidylglycerophosphatase A: AI22_29035; phosphatidylglycerophosphatase C: AI22_04055.
- Phosphatidylglycerol => 1,2-Diacyl-sn-glycerol + 1,2-Diacyl-sn-glycerol. Phosphatidylglycerol + H2O <=> 1,2-Diacyl-sn-glycerol + sn-Glycerol 3-phosphate (R02027, EC 3.1.4.3). Catalysed by phospholipase C: AI22_11715, AI22_25135.
- Phosphatidylglycerol => Cardiolipin. 2 Phosphatidylglycerol <=> Cardiolipin + Glycerol (R07390, EC 2.7.8.-). Catalysed by cardiolipin synthase A/B: AI22_04840, AI22_10470, AI22_18850.
- Phosphatidylglycerol => Cardiolipin. Phosphatidylglycerol + Phosphatidylethanolamine <=> Cardiolipin + Ethanolamine (R11062, EC 2.7.8.-). Catalysed by cardiolipin synthase C: AI22_05285.
- CDP-diacylglycerol => Phosphatidylcholine. CDP-diacylglycerol + Choline <=> CMP + Phosphatidylcholine (R05794, EC 2.7.8.24). Catalysed by phosphatidylcholine synthase: AI22_28080.

## Compounds on the reference map, across all species
Acyl-CoA; L-Serine; Acetaldehyde; sn-Glycerol 3-phosphate; Glycerone phosphate; Choline; Phosphatidylcholine; Ethanolamine; CDP-diacylglycerol; CDP-choline; Phosphatidylglycerol; Ethanolamine phosphate; Phosphatidylethanolamine; Phosphatidate; CDP-glycerol; CDP-ethanolamine; Choline phosphate; sn-Glycerol 1-phosphate; 1,2-Diacyl-sn-glycerol; sn-Glycero-3-phosphocholine; 1-Acyl-sn-glycerol 3-phosphate; 1-Phosphatidyl-D-myo-inositol; N-Methylethanolamine phosphate; sn-Glycero-3-phosphoethanolamine; Phosphatidyl-N-methylethanolamine; Acetylcholine; Phosphatidylserine; Acylglycerone phosphate; 1-Acylglycerophosphoinositol; L-Serine-phosphoethanolamine; Phosphatidylglycerophosphate; 2-Acyl-sn-glycerol 3-phosphate; 1-Acyl-sn-glycero-3-phosphocholine; 2-Acyl-sn-glycero-3-phosphocholine; Phosphatidyl-N-dimethylethanolamine; 1-Acyl-sn-glycero-3-phosphoethanolamine; 3-(O-Geranylgeranyl)-sn-glycerol 1-phosphate; 2,3-Bis-(O-geranylgeranyl)-sn-glycerol 1-phosphate; 2-Acyl-sn-glycero-3-phosphoethanolamine; 2-Acyl-sn-glycero-3-phosphoserine; Aminoacyl-phosphatidylglycerol; Cardiolipin; Triethanolamine; Diethanolamine; Phosphodimethylethanolamine; CDP-2,3-bis-(O-geranylgeranyl)-sn-glycerol; 1-Acyl-sn-glycero-3-phosphoserine; 1-Acyl-sn-glycero-3-phosphoglycerol; Monolysocardiolipin; Diacylglycerylhomoserine; Diacylglyceryl-N,N,N-trimethylhomoserine; 2,3-Bis-(O-geranylgeranyl)-sn-glycero-1-phospho-L-serine; 2,3-Bis-(O-phytanyl)-sn-glycerol 1-phosphate; Heptaprenylglyceryl phosphate; Heptaprenylglycerol; Diacetylheptaprenylglycerol

## Modules complete in this genome
- Phosphatidylethanolamine (PE) biosynthesis, PA => PS => PE (M00093)

## Related pathways
- Glycolysis / Gluconeogenesis; Glycine, serine and threonine metabolism; Glycerolipid metabolism; Inositol phosphate metabolism; Ether lipid metabolism; Pyruvate metabolism
